Cysteine and methionine metabolism in Enterococcus faecalis DENG1
Subsystem of 1287066.3 (emmamglass/Bacterial_Pathogens_GENRE_Database), a genome-scale metabolic model of Enterococcus faecalis DENG1. It holds 22 reactions and 29 genes.
The model file names no subsystems; reactions are grouped by the subsystem or pathway that their identifiers have in BiGG, VMH, KEGG or MetaCyc, so a group may be only a fragment of its pathway.
Identifiers like efi:OG1RF_12197 are KEGG genes, often of other species, which seem to stand in for this genome's matching genes.

reaction | equation | compartment | EC | gene rule | PMID
L-Cystine L-Cysteine-Lyase (Deaminating) | L-Cystine + H2O <-> Thiocysteine + NH3 + Pyruvate | cytosol | 4.4.1.1, 4.4.1.8 | efi:OG1RF_12197 or efl:EF62_0418 or tta:Theth_1508 or efl:EF62_0679 | -
Beta-cystathionase | (2R)-2-azaniumyl-4-{[(2R)-2-azaniumyl-2-carboxylatoethyl]sulfanyl}butanoate + H2O -> Homocysteine + NH3 + Pyruvate | cytosol | 4.4.1.8 | efi:OG1RF_12197 or efl:EF62_0418 or tta:Theth_1508 or efl:EF62_0679 | -
5-Methyltetrahydrofolate:L-homocysteine S-methyltransferase | 5-Methyltetrahydrofolate + Homocysteine <-> L-Methionine + Tetrahydrofolate | cytosol | 2.1.1.13 | daa:AKL17_2636 | -
Methionine Adenosyltransferase | H2O + ATP + L-Methionine -> Phosphate + PPi + S-Adenosyl-L-methionine + H+ | cytosol | 2.5.1.6 | efl:EF62_1166 | -
DNA (cytosine-5-)-methyltransferase | DNA cytosine + S-Adenosyl-L-methionine <-> DNA 5-methylcytosine + S-Adenosyl-homocysteine + H+ | cytosol | 2.1.1.37 | ank:AnaeK_3948 or mani:DP067_03585 or cfc:CFLV_04935 | -
S-Adenosyl-L-homocysteine homocysteinylribohydrolase | H2O + S-Adenosyl-homocysteine <-> S-Ribosylhomocysteine + Adenine | cytosol | 3.2.2.9 | efa:EF2694 | -
5'-methylthioadenosine nucleosidase | H2O + 5-Methylthioadenosine <-> 5-Methylthio-D-ribose + Adenine | cytosol | 3.2.2.16, 3.2.2.9 | efa:EF2694 | -
S-(5-deoxy-D-ribos-5-yl)-L-homocysteine homocysteine-lyase[(4S)-4,5-dihydroxypentan-2,3-dione-forming] | S-Ribosylhomocysteine -> N-(3-Oxododecanoyl)homoserine lactone + Homocysteine | cytosol | 4.4.1.21 | efa:EF1182 | -
5-Methyltetrahydropteroyltriglutamate---Homocysteine S-Methyltransferase | Homocysteine + 5-Methyltetrahydropteroyltri-L-glutamate -> L-Methionine + Tetrahydropteroyltri-L-glutamate | cytosol | 2.1.1.14 | efd:EFD32_0327 | -
L-Methionine methanethiol-lyase (deaminating) | H2O + L-Methionine -> MTTL + NH3 + 2-Oxobutyrate | cytosol | 4.4.1.11 | cbi:CLJ_B0032 or gai:IMCC3135_27095 | -
2-keto-4-methylthiobutyrate transamination | 4-methylthio 2-oxobutyrate + L-Glutamate <-> 2-Oxoglutarate + L-Methionine | cytosol | 2.6.1.5, 2.6.1.57 | mdv:C5Q96_00430 | -
L-Cysteate:2-oxoglutarate aminotransferase | L-Cysteate + 2-Oxoglutarate <-> 3-Sulfopyruvate + L-Glutamate | cytosol | 2.6.1.1 | pfu:PF0522 | -
3-Sulfino-L-Alanine:2-Oxoglutarate Aminotransferase | 3-Sulfinoalanine + 2-Oxoglutarate <-> 3-Sulfinopyruvate + L-Glutamate | cytosol | 2.6.1.1 | pfu:PF0522 | -
CGT | L-Glutamate + Mercaptopyruvate <-> 2-Oxoglutarate + L-Cysteine | cytosol | 2.6.1.1, 2.6.1.3 | pfu:PF0522 | -
L-Cysteine Hydrogen-Sulfide-Lyase (Deaminating; Pyruvate-Forming) | L-Cysteine + H2O -> H2S + NH3 + Pyruvate + H+ | cytosol | 4.1.99.1, 4.4.1.1, 4.4.1.28 | efi:OG1RF_12197 or efl:EF62_0418 or tta:Theth_1508 or efl:EF62_0679 | -
O-Acetyl-L-Homoserine:Hydrogen Sulfide S-(3-Amino-3-Carboxypropyl)Transferase | O-Acetyl-L-homoserine + H2S -> Acetate + Homocysteine | cytosol | 2.5.1.49, 4.2.99.10 | mbry:B1812_01580 or tpi:TREPR_0229 | -
Cysteine Synthase | H2S + O-Acetyl-L-serine -> Acetate + L-Cysteine | cytosol | 2.5.1.47, 2.5.1.65 | efl:EF62_0678 or efa:EF1584 | -
L-methionine:oxidized-thioredoxin S-oxidoreductase | H2O + L-Methionine + trdox <-> L-Methionine S-oxide + trdrd | cytosol | 1.8.4.13, 1.8.4.14 | efl:EF62_1517 | -
3-Mercaptolactate:NAD+ oxidoreductase | 3-Mercaptolactate + NAD <-> Mercaptopyruvate + NADH + H+ | cytosol | 1.1.1.27 | efa:EF0255 or efa:EF0641 | -
L-Serine hydro-lyase (deaminating) | L-Serine <-> Dehydroalanine + H2O | cytosol | 4.3.1.17 | efa:EF0099 or efl:EF62_0483 or efl:EF62_2876 or efl:EF62_2875 | -
3-Sulfino-L-alanine 4-carboxy-lyase | 3-Sulfinoalanine + H+ <-> Sulfur dioxide + L-Alanine | cytosol | 4.1.1.12 | efn:DENG_01170 | -
Serine Acetyltransferase | Acetyl-CoA + L-Serine <-> CoA + O-Acetyl-L-serine | cytosol | 2.3.1.30 | efa:EF0044 | -